Reactions with no subsystem in Saccharomyces cerevisiae S288C
Subsystem of Sc_iND750 (matthiaskoenig/cyfluxviz-toolbox), a genome-scale metabolic model of Saccharomyces cerevisiae S288C. It holds 55 reactions.

1. HCO3 equilibration reaction (HCO3E), EC 4.2.1.1
   CO2 + H2O <-> H + Bicarbonate  (cytosol)

2. HCO3 equilibration reaction (HCO3Em), EC 4.2.1.1
   CO2 + H2O <-> H + Bicarbonate  (mitochondria)

3. HCO3 equilibrium reaction nuclear (HCO3En), EC 4.2.1.1
   CO2 + H2O <-> H + Bicarbonate  (nucleus)

4. PHOSPTD
   0.01 1 Acyl sn glycerol 3 phosphate + H2O -> 0.01 mag_SC + Phosphate  (cytosol)

5. MGL
   H2O + 0.01 mag_SC -> 0.02 Decanoate n C100 + 0.06 Dodecanoate n C120 + Glycerol + H + 0.27 Hexadecanoate n C160 + 0.17 Hexadecenoate n C161 + 0.05 octadecanoate n C180 + 0.24 octadecenoate n C181 + 0.09 octadecadienoate n C182 + 0.1 tetradecanoate n C140  (cytosol)

6. PLB_pc
   H2O + 0.01 Phosphatidylcholine yeast specific -> 0.02 Decanoate n C100 + 0.06 Dodecanoate n C120 + H + 0.27 Hexadecanoate n C160 + 0.17 Hexadecenoate n C161 + 0.01 lpc_SC + 0.05 octadecanoate n C180 + 0.24 octadecenoate n C181 + 0.09 octadecadienoate n C182 + 0.1 tetradecanoate n C140  (cytosol)

7. PLB_lpc
   H2O + 0.01 lpc_SC -> 0.02 Decanoate n C100 + 0.06 Dodecanoate n C120 + 0.01 gpc_SC + H + 0.27 Hexadecanoate n C160 + 0.17 Hexadecenoate n C161 + 0.05 octadecanoate n C180 + 0.24 octadecenoate n C181 + 0.09 octadecadienoate n C182 + 0.1 tetradecanoate n C140  (cytosol)

8. PL_gpc
   0.01 gpc_SC + H2O -> Choline + Glycerol 3 phosphate + H  (cytosol)

9. PLB_pe
   H2O + 0.01 phosphatidylethanolamine yeast specific -> 0.02 Decanoate n C100 + 0.06 Dodecanoate n C120 + H + 0.27 Hexadecanoate n C160 + 0.17 Hexadecenoate n C161 + 0.01 lpe_SC + 0.05 octadecanoate n C180 + 0.24 octadecenoate n C181 + 0.09 octadecadienoate n C182 + 0.1 tetradecanoate n C140  (cytosol)

10. PLB_lpe
   H2O + 0.01 lpe_SC -> 0.02 Decanoate n C100 + 0.06 Dodecanoate n C120 + 0.01 gpe_SC + H + 0.27 Hexadecanoate n C160 + 0.17 Hexadecenoate n C161 + 0.05 octadecanoate n C180 + 0.24 octadecenoate n C181 + 0.09 octadecadienoate n C182 + 0.1 tetradecanoate n C140  (cytosol)

11. PL_gpe
   0.01 gpe_SC + H2O -> Ethanolamine + Glycerol 3 phosphate + H  (cytosol)

12. PLB_ps
   H2O + 0.01 phosphatidylserine yeast specific -> 0.02 Decanoate n C100 + 0.06 Dodecanoate n C120 + 0.27 Hexadecanoate n C160 + 0.17 Hexadecenoate n C161 + 0.01 lps_SC + 0.05 octadecanoate n C180 + 0.24 octadecenoate n C181 + 0.09 octadecadienoate n C182 + 0.1 tetradecanoate n C140  (cytosol)

13. PLB_lps
   H2O + 0.01 lps_SC -> 0.02 Decanoate n C100 + 0.06 Dodecanoate n C120 + 0.01 gps_SC + H + 0.27 Hexadecanoate n C160 + 0.17 Hexadecenoate n C161 + 0.05 octadecanoate n C180 + 0.24 octadecenoate n C181 + 0.09 octadecadienoate n C182 + 0.1 tetradecanoate n C140  (cytosol)

14. PL_gps
   0.01 gps_SC + H2O -> Glycerol 3 phosphate + H + L Serine  (cytosol)

15. biomass_SC4_bal
   1.1348 1 3 beta D Glucan + 0.4588 L Alanine + 0.046 AMP + 0.1607 L Arginine + 0.1017 L Asparagine + 0.2975 L Aspartate + 59.276 ATP + 0.0447 CMP + 0.0066 L Cysteine + 0.0036 dAMP + 0.0024 dCMP + 0.0024 dGMP + 0.0036 dTMP + 0.0007 Ergosterol + 0.1054 L Glutamine + 0.3018 L Glutamate + 0.2904 Glycine + 0.5185 glycogen + 0.046 GMP + 59.276 H2O + 0.0663 L Histidine + 0.1927 L Isoleucine + 0.2964 L Leucine + 0.2862 L Lysine + 0.8079 Mannan + 0.0507 L Methionine + 6e-06 Phosphatidate yeast specific + 6e-05 Phosphatidylcholine yeast specific + 4.5e-05 phosphatidylethanolamine yeast specific + 0.1339 L Phenylalanine + 0.1647 L Proline + 1.7e-05 phosphatidylserine yeast specific + 5.3e-05 phosphatidyl 1D myo inositol yeast specific + 0.1854 L Serine + 0.02 Sulfate + 0.1914 L Threonine + 0.0234 Trehalose + 6.6e-05 triglyceride yeast specific + 0.0284 L Tryptophan + 0.102 L Tyrosine + 0.0599 UMP + 0.2646 L Valine + 0.0015 zymosterol -> 59.276 ADP + 58.7162 H + 59.305 Phosphate  (cytosol)

16. biomass_SC4_bal_jz
   1.1348 1 3 beta D Glucan + 0.4588 L Alanine + 0.046 AMP + 0.1607 L Arginine + 0.1017 L Asparagine + 0.2975 L Aspartate + 59.276 ATP + 0.0447 CMP + 0.0066 L Cysteine + 0.0036 dAMP + 0.0024 dCMP + 0.0024 dGMP + 0.0036 dTMP + 0.0007 Ergosterol + 0.1054 L Glutamine + 0.3018 L Glutamate + 0.2904 Glycine + 0.5185 glycogen + 0.046 GMP + 59.276 H2O + 0.0663 L Histidine + 0.1927 L Isoleucine + 0.2964 L Leucine + 0.2862 L Lysine + 0.8079 Mannan + 0.0507 L Methionine + 1e-05 Phosphatidate yeast specific + 6e-05 Phosphatidylcholine yeast specific + 5e-05 phosphatidylethanolamine yeast specific + 0.1339 L Phenylalanine + 0.1647 L Proline + 2e-05 phosphatidylserine yeast specific + 5e-05 phosphatidyl 1D myo inositol yeast specific + 0.1854 L Serine + 0.02 Sulfate + 0.1914 L Threonine + 0.0234 Trehalose + 7e-05 triglyceride yeast specific + 0.0284 L Tryptophan + 0.102 L Tyrosine + 0.0599 UMP + 0.2646 L Valine + 0.0015 zymosterol -> 59.276 ADP + 58.7162 H + 59.305 Phosphate  (cytosol)

17. biomass_WOtag
   1.18404 1 3 beta D Glucan + 0.47871 L Alanine + 0.048 AMP + 0.16767 L Arginine + 0.10611 L Asparagine + 0.31041 L Aspartate + 61.848 ATP + 0.04664 CMP + 0.00689 L Cysteine + 0.00376 dAMP + 0.0025 dCMP + 0.0025 dGMP + 0.00376 dTMP + 0.10997 L Glutamine + 0.3149 L Glutamate + 0.303 Glycine + 0.541 glycogen + 0.048 GMP + 61.848 H2O + 0.06918 L Histidine + 0.20106 L Isoleucine + 0.30926 L Leucine + 0.29862 L Lysine + 0.84295 Mannan + membrane + 0.0529 L Methionine + 0.13971 L Phenylalanine + 0.17185 L Proline + 0.19344 L Serine + 0.02087 Sulfate + 0.1997 L Threonine + 0.02442 Trehalose + 0.02963 L Tryptophan + 0.10643 L Tyrosine + 0.0625 UMP + 0.27608 L Valine -> 61.848 ADP + 61.2639 H + 61.8783 Phosphate  (cytosol)

18. biomass_r04SC4_bal
   1.18002 1 3 beta D Glucan + 0.47708 L Alanine + 0.04783 AMP + 0.1671 L Arginine + 0.10575 L Asparagine + 0.30936 L Aspartate + 61.6382 ATP + 0.04648 CMP + 0.00686 L Cysteine + 0.00374 dAMP + 0.0025 dCMP + 0.0025 dGMP + 0.00374 dTMP + 0.00073 Ergosterol + 0.1096 L Glutamine + 0.31383 L Glutamate + 0.30197 Glycine + 0.53916 glycogen + 0.04783 GMP + 61.6382 H2O + 0.06894 L Histidine + 0.20038 L Isoleucine + 0.30821 L Leucine + 0.29761 L Lysine + 0.8401 Mannan + 0.05272 L Methionine + 1e-05 Phosphatidate yeast specific + 6e-05 Phosphatidylcholine yeast specific + 5e-05 phosphatidylethanolamine yeast specific + 0.13924 L Phenylalanine + 0.17126 L Proline + 2e-05 phosphatidylserine yeast specific + 6e-05 phosphatidyl 1D myo inositol yeast specific + 0.19279 L Serine + 0.0208 Sulfate + 0.19903 L Threonine + 0.02433 Trehalose + 5e-05 triglyceride yeast specific + 0.02953 L Tryptophan + 0.10606 L Tyrosine + 0.06229 UMP + 0.27514 L Valine + 0.00156 zymosterol -> 61.6382 ADP + 61.0561 H + 61.6684 Phosphate  (cytosol)

19. biomass_r041SC4_bal
   1.18002 1 3 beta D Glucan + 0.47708 L Alanine + 0.04783 AMP + 0.1671 L Arginine + 0.10575 L Asparagine + 0.30936 L Aspartate + 61.6382 ATP + 0.04648 CMP + 0.00686 L Cysteine + 0.00374 dAMP + 0.0025 dCMP + 0.0025 dGMP + 0.00374 dTMP + 0.00073 Ergosterol + 0.1096 L Glutamine + 0.31383 L Glutamate + 0.30197 Glycine + 0.53916 glycogen + 0.04783 GMP + 61.6382 H2O + 0.06894 L Histidine + 0.20038 L Isoleucine + 0.30821 L Leucine + 0.29761 L Lysine + 0.8401 Mannan + 0.05272 L Methionine + 1e-05 Phosphatidate yeast specific + 6e-05 Phosphatidylcholine yeast specific + 5e-05 phosphatidylethanolamine yeast specific + 0.13924 L Phenylalanine + 0.17126 L Proline + 2e-05 phosphatidylserine yeast specific + 6e-05 phosphatidyl 1D myo inositol yeast specific + 0.19279 L Serine + 0.0208 Sulfate + 0.19903 L Threonine + 0.02433 Trehalose + 0.00063 triglyceride yeast specific + 0.02953 L Tryptophan + 0.10606 L Tyrosine + 0.06229 UMP + 0.27514 L Valine + 0.00156 zymosterol -> 61.6382 ADP + 61.0561 H + 61.6684 Phosphate  (cytosol)

20. biomass_r51SC4_bal
   1.12434 1 3 beta D Glucan + 0.45457 L Alanine + 0.04558 AMP + 0.15922 L Arginine + 0.10076 L Asparagine + 0.29476 L Aspartate + 58.7296 ATP + 0.04429 CMP + 0.00654 L Cysteine + 0.00357 dAMP + 0.00238 dCMP + 0.00238 dGMP + 0.00357 dTMP + 0.00069 Ergosterol + 0.10443 L Glutamine + 0.29902 L Glutamate + 0.28772 Glycine + 0.51372 glycogen + 0.04558 GMP + 58.7296 H2O + 0.06569 L Histidine + 0.19092 L Isoleucine + 0.29367 L Leucine + 0.28356 L Lysine + 0.80045 Mannan + 0.05023 L Methionine + 1e-05 Phosphatidate yeast specific + 6e-05 Phosphatidylcholine yeast specific + 4e-05 phosphatidylethanolamine yeast specific + 0.13267 L Phenylalanine + 0.16318 L Proline + 2e-05 phosphatidylserine yeast specific + 5e-05 phosphatidyl 1D myo inositol yeast specific + 0.18369 L Serine + 0.01982 Sulfate + 0.18964 L Threonine + 0.02318 Trehalose + 0.00063 triglyceride yeast specific + 0.02814 L Tryptophan + 0.10106 L Tyrosine + 0.05935 UMP + 0.26216 L Valine + 0.00149 zymosterol -> 58.7296 ADP + 58.175 H + 58.7583 Phosphate  (cytosol)

21. biomass_r500SC4_bal
   0.59241 1 3 beta D Glucan + 0.23951 L Alanine + 0.02416 AMP + 0.08389 L Arginine + 0.05309 L Asparagine + 0.1553 L Aspartate + 30.9445 ATP + 0.02333 CMP + 0.00345 L Cysteine + 0.00188 dAMP + 0.00125 dCMP + 0.00125 dGMP + 0.00188 dTMP + 0.00036 Ergosterol + 0.055 L Glutamine + 0.15755 L Glutamate + 0.1516 Glycine + 0.27068 glycogen + 0.02402 GMP + 30.9445 H2O + 0.03461 L Histidine + 0.10059 L Isoleucine + 0.15473 L Leucine + 0.1494 L Lysine + 0.42175 Mannan + 0.02647 L Methionine + 5e-06 Phosphatidate yeast specific + 3e-05 Phosphatidylcholine yeast specific + 2e-05 phosphatidylethanolamine yeast specific + 0.0699 L Phenylalanine + 0.08597 L Proline + 1e-05 phosphatidylserine yeast specific + 2.6e-05 phosphatidyl 1D myo inositol yeast specific + 0.09679 L Serine + 0.01044 Sulfate + 0.09992 L Threonine + 0.01221 Trehalose + 0.00617 triglyceride yeast specific + 0.01482 L Tryptophan + 0.05324 L Tyrosine + 0.03127 UMP + 0.13813 L Valine + 0.00078 zymosterol -> 30.9445 ADP + 30.6523 H + 30.9596 Phosphate  (cytosol)

22. biomass_rSC4_bal
   1.29561 1 3 beta D Glucan + 0.523814 L Alanine + 0.052518 AMP + 0.183472 L Arginine + 0.116111 L Asparagine + 0.339657 L Aspartate + 61.4833 ATP + 0.051034 CMP + 0.007535 L Cysteine + 0.00411 dAMP + 0.00274 dCMP + 0.00274 dGMP + 0.00411 dTMP + 0.120336 L Glutamine + 0.344567 L Glutamate + 0.331551 Glycine + 0.007047 glycogen + 0.052518 GMP + 61.4833 H2O + 0.075695 L Histidine + 0.220007 L Isoleucine + 0.338401 L Leucine + 0.326756 L Lysine + 0.922383 Mannan + membrane + 0.057884 L Methionine + 0.152874 L Phenylalanine + 0.188039 L Proline + 0.211672 L Serine + 0.0211672 Sulfate + 0.218522 L Threonine + 0.001435 Trehalose + 6.2e-05 triglyceride yeast specific + 0.032424 L Tryptophan + 0.116454 L Tyrosine + 0.068388 UMP + 0.302095 L Valine -> 61.4833 ADP + 60.9026 H + 61.5134 Phosphate  (cytosol)

23. glycogen_c_tp
   glycogen [cytosol] <-> glycogen_c [extra_organism]

24. rETOHt
   Ethanol [cytosol] -> Ethanol [extra_organism]

25. trehalose_c_tp
   Trehalose -> tre_c  (extra_organism)

26. ATP Citrat Lyase (ATPCitL)
   Isocitrate + ATP + Coenzyme A <-> Oxaloacetate + Acetyl CoA + ADP + Phosphate  (cytosol) Closed in the default model.

27. ACAT_epist
   episterol + 0.63 Hexadecenoyl CoA n C161CoA + 0.22 Octadecenoyl CoA n C181CoA + 0.09 Palmitoyl CoA n C160CoA + 0.04 Stearoyl CoA n C180CoA + 0.02 Tetradecanoyl CoA n C140CoA -> 0.01 SEepist_SC + Coenzyme A  (cytosol)

28. SEH_epist
   0.01 SEepist_SC + H2O -> episterol + 0.09 Hexadecanoate n C160 + 0.63 Hexadecenoate n C161 + 0.04 octadecanoate n C180 + 0.22 octadecenoate n C181 + 0.02 tetradecanoate n C140  (cytosol)

29. SEp_form
   0.1735 SEepist_SC + 0.4082 SEergst_SC + 0.1327 SEfecost_SC + 0.0203 SElanost_SC + 0.2653 SEzymst_SC <-> SEparticle_SC  (cytosol)

30. SEparticle_SC_c_tp
   SEparticle_SC [cytosol] -> SEparticle_SC_c [extra_organism]

31. rseMed_c_tp
   SEparticle_SC [cytosol] -> seMed [extra_organism]

32. seMed_c_tp
   seMed [extra_organism] -> SEparticle_SC [cytosol]

33. ACAT_ergst
   Ergosterol + 0.005 Hexadecenoyl CoA n C161CoA + 0.43 Octadecenoyl CoA n C181CoA + 0.54 Palmitoyl CoA n C160CoA + 0.02 Stearoyl CoA n C180CoA + 0.005 Tetradecanoyl CoA n C140CoA -> 0.01 SEergst_SC + Coenzyme A  (cytosol)

34. SEH_ergst
   0.01 SEergst_SC + H2O -> Ergosterol + 0.54 Hexadecanoate n C160 + 0.005 Hexadecenoate n C161 + 0.02 octadecanoate n C180 + 0.43 octadecenoate n C181 + 0.005 tetradecanoate n C140  (cytosol)

35. membrane_rSC4_bal
   0.012635 Ergosterol + 7e-06 Phosphatidate yeast specific + 6.9e-05 Phosphatidylcholine yeast specific + 5.1e-05 phosphatidylethanolamine yeast specific + 1.9e-05 phosphatidylserine yeast specific + 6.1e-05 phosphatidyl 1D myo inositol yeast specific + 0.001713 zymosterol -> membrane  (cytosol)

36. membrane_c_tp
   membrane [cytosol] -> membrane_c [extra_organism]

37. rmembrane_c_tp
   membrane_c [extra_organism] -> membrane [cytosol]

38. membrane_WOtag
   0.00073 Ergosterol + 1e-05 Phosphatidate yeast specific + 6e-05 Phosphatidylcholine yeast specific + 5e-05 phosphatidylethanolamine yeast specific + 2e-05 phosphatidylserine yeast specific + 5e-05 phosphatidyl 1D myo inositol yeast specific + 0.00157 zymosterol -> membrane  (cytosol)

39. ACAT_fecost
   fecosterol + 0.63 Hexadecenoyl CoA n C161CoA + 0.22 Octadecenoyl CoA n C181CoA + 0.09 Palmitoyl CoA n C160CoA + 0.04 Stearoyl CoA n C180CoA + 0.02 Tetradecanoyl CoA n C140CoA -> 0.01 SEfecost_SC + Coenzyme A  (cytosol)

40. SEH_fecost
   0.01 SEfecost_SC + H2O -> fecosterol + 0.09 Hexadecanoate n C160 + 0.63 Hexadecenoate n C161 + 0.04 octadecanoate n C180 + 0.22 octadecenoate n C181 + 0.02 tetradecanoate n C140  (cytosol)

41. ACAT_lanost
   0.38 Hexadecenoyl CoA n C161CoA + Lanosterol + 0.33 Octadecenoyl CoA n C181CoA + 0.21 Palmitoyl CoA n C160CoA + 0.07 Stearoyl CoA n C180CoA + 0.01 Tetradecanoyl CoA n C140CoA -> 0.01 SElanost_SC + Coenzyme A  (cytosol)

42. SEH_lanost
   0.01 SElanost_SC + H2O -> H + 0.21 Hexadecanoate n C160 + 0.38 Hexadecenoate n C161 + Lanosterol + 0.07 octadecanoate n C180 + 0.33 octadecenoate n C181 + 0.01 tetradecanoate n C140  (cytosol)

43. ACAT_zymst
   0.5 Hexadecenoyl CoA n C161CoA + 0.42 Octadecenoyl CoA n C181CoA + 0.04 Palmitoyl CoA n C160CoA + 0.03 Stearoyl CoA n C180CoA + 0.01 Tetradecanoyl CoA n C140CoA + zymosterol -> 0.01 SEzymst_SC + Coenzyme A  (cytosol)

44. SEH_zymst
   0.01 SEzymst_SC + H2O -> 0.04 Hexadecanoate n C160 + 0.5 Hexadecenoate n C161 + 0.03 octadecanoate n C180 + 0.42 octadecenoate n C181 + 0.01 tetradecanoate n C140 + zymosterol  (cytosol)

45. DGL
   0.01 1 2 Diacylglycerol yeast specific + H2O -> 0.02 Decanoate n C100 + 0.06 Dodecanoate n C120 + H + 0.27 Hexadecanoate n C160 + 0.17 Hexadecenoate n C161 + 0.01 mag_SC + 0.05 octadecanoate n C180 + 0.24 octadecenoate n C181 + 0.09 octadecadienoate n C182 + 0.1 tetradecanoate n C140  (cytosol)

46. DGRK_SC
   0.01 1 2 Diacylglycerol yeast specific + ATP -> ADP + H + 0.01 Phosphatidate yeast specific  (cytosol)

47. LDp_form
   0.01 triglyceride yeast specific <-> 0.01 LDparticle_SC  (cytosol)

48. LDparticle_SC_c_tp
   0.01 LDparticle_SC [cytosol] -> 0.01 LDparticle_SC_c [extra_organism]

49. rLDparticle_SC_c_tp
   LDparticle_SC_c [extra_organism] -> LDparticle_SC [cytosol]

50. LRO1_pc
   0.01 1 2 Diacylglycerol yeast specific + 0.01 Phosphatidylcholine yeast specific -> 0.01 lpc_SC + 0.01 triglyceride yeast specific  (cytosol)

51. TGL
   H2O + 0.01 triglyceride yeast specific -> 0.01 1 2 Diacylglycerol yeast specific + 0.02 Decanoate n C100 + 0.06 Dodecanoate n C120 + H + 0.27 Hexadecanoate n C160 + 0.17 Hexadecenoate n C161 + 0.05 octadecanoate n C180 + 0.24 octadecenoate n C181 + 0.09 octadecadienoate n C182 + 0.1 tetradecanoate n C140  (cytosol)

52. LRO1_pe
   0.01 1 2 Diacylglycerol yeast specific + 0.01 phosphatidylethanolamine yeast specific -> 0.01 lpe_SC + 0.01 triglyceride yeast specific  (cytosol)

53. rtagMed_c_tp
   triglyceride yeast specific [cytosol] -> tagMed [extra_organism]

54. tagMed_c_tp
   tagMed [extra_organism] -> triglyceride yeast specific [cytosol]

55. LRO1_ps
   0.01 1 2 Diacylglycerol yeast specific + 0.01 phosphatidylserine yeast specific -> 0.01 lps_SC + 0.01 triglyceride yeast specific  (cytosol)